blankName (saracardoso/Metabolic_Models): Bile acid recycling
Organism: Homo sapiens
33 reactions and 16 genes.

- H2O + sulfoglycolithocholate => glycolithocholate + H+ + sulfate in the cytosol. MAR01847 (EC 3.1.6.2), encoded by STS. PMID 1606923, 10049998. Closed in the default model.
- AMP + choloyl-CoA + PPi <=> ATP + cholate + CoA in the endoplasmic reticulum. MAR01848 (EC 6.2.1.7), encoded by SLC27A5 or SLC27A2. PMID 10749848, 10884298, 438652.
- cholate [extracellular] + GSH [cytosol] + HCO3- [cytosol] <=> cholate [cytosol] + GSH [extracellular] + HCO3- [extracellular]. MAR01875, encoded by SLC7A9 or SLCO1A2 or SLCO1B3. PMID 11076394, 11076396, 14579113.
- glycocholate [extracellular] + GSH [cytosol] + HCO3- [cytosol] <=> glycocholate [cytosol] + GSH [extracellular] + HCO3- [extracellular]. MAR01876, encoded by SLC7A9 or SLCO1A2 or SLCO1B3. PMID 11076394, 11076396, 14579113.
- ATP [cytosol] + glycocholate [cytosol] + H2O [cytosol] => ADP [cytosol] + glycocholate [extracellular] + H+ [cytosol] + Pi [cytosol]. MAR01868, encoded by ABCB11 or ABCC3 or ABCC4 or SLC51A or SLC51B or ABCC11. PMID 12663868, 17404808, 11076396. Closed in the default model.
- glycocholate [extracellular] + Na+ [extracellular] => glycocholate [cytosol] + Na+ [cytosol]. MAR01862, encoded by SLC10A1 or SLC10A2. PMID 15297262. Closed in the default model.
- glycocholate [extracellular] + 2 Na+ [extracellular] => glycocholate [cytosol] + 2 Na+ [cytosol]. MAR01863, encoded by SLC10A1 or SLC10A2. PMID 11076396, 11819755, 17404808, 6384004. Closed in the default model.
- glutathionyl-leukotriene C4 [cytosol] + glycocholate [extracellular] + HCO3- [cytosol] => glutathionyl-leukotriene C4 [extracellular] + glycocholate [cytosol] + HCO3- [extracellular]. MAR01883, encoded by SLC7A9 or SLCO1A2 or SLCO1B3. PMID 11076394, 11076396, 14579113. Closed in the default model.
- chenodiol [extracellular] + HCO3- [cytosol] + S-glutathionyl-2-4-dinitrobenzene [cytosol] <=> chenodiol [cytosol] + HCO3- [extracellular] + S-glutathionyl-2-4-dinitrobenzene [extracellular]. MAR01887, encoded by SLC7A9 or SLCO1A2 or SLCO1B3. PMID 11076394, 11076396, 14579113.
- ATP [cytosol] + chenodiol [cytosol] + H2O [cytosol] => ADP [cytosol] + chenodiol [extracellular] + H+ [cytosol] + Pi [cytosol]. MAR01853, encoded by ABCC2 or ABCC1. PMID 14716480, 15209530, 15297262. Closed in the default model.
- chenodiol [extracellular] + 2 Na+ [extracellular] => chenodiol [cytosol] + 2 Na+ [cytosol]. MAR01864, encoded by SLC10A1 or SLC10A2. PMID 11076396, 11819755, 17404808, 6384004. Closed in the default model.
- chenodiol [extracellular] + glutathionyl-leukotriene C4 [cytosol] + HCO3- [cytosol] => chenodiol [cytosol] + glutathionyl-leukotriene C4 [extracellular] + HCO3- [extracellular]. MAR01886, encoded by SLC7A9 or SLCO1A2 or SLCO1B3. PMID 11076394, 11076396, 14579113. Closed in the default model.
- chenodiol [extracellular] + HCO3- [cytosol] + S-glutathionyl-ethacrynic acid [cytosol] => chenodiol [cytosol] + HCO3- [extracellular] + S-glutathionyl-ethacrynic acid [extracellular]. MAR01888, encoded by SLC7A9 or SLCO1A2 or SLCO1B3. PMID 11076394, 11076396, 14579113. Closed in the default model.
- glycocholate [extracellular] + HCO3- [cytosol] + S-glutathionyl-2-4-dinitrobenzene [cytosol] => glycocholate [cytosol] + HCO3- [extracellular] + S-glutathionyl-2-4-dinitrobenzene [extracellular]. MAR01884, encoded by SLC7A9 or SLCO1A2 or SLCO1B3. PMID 11076394, 11076396, 14579113. Closed in the default model.
- glycocholate [extracellular] + HCO3- [cytosol] + S-glutathionyl-ethacrynic acid [cytosol] => glycocholate [cytosol] + HCO3- [extracellular] + S-glutathionyl-ethacrynic acid [extracellular]. MAR01885, encoded by SLC7A9 or SLCO1A2 or SLCO1B3. PMID 11076394, 11076396, 14579113. Closed in the default model.
- cholate [extracellular] + glutathionyl-leukotriene C4 [cytosol] + HCO3- [cytosol] => cholate [cytosol] + glutathionyl-leukotriene C4 [extracellular] + HCO3- [extracellular]. MAR01880, encoded by SLC7A9 or SLCO1A2 or SLCO1B3. PMID 11076394, 11076396, 14579113. Closed in the default model.
- cholate [extracellular] + HCO3- [cytosol] + S-glutathionyl-2-4-dinitrobenzene [cytosol] => cholate [cytosol] + HCO3- [extracellular] + S-glutathionyl-2-4-dinitrobenzene [extracellular]. MAR01881, encoded by SLC7A9 or SLCO1A2 or SLCO1B3. PMID 11076394, 11076396, 14579113. Closed in the default model.
- cholate [extracellular] + HCO3- [cytosol] + S-glutathionyl-ethacrynic acid [cytosol] => cholate [cytosol] + HCO3- [extracellular] + S-glutathionyl-ethacrynic acid [extracellular]. MAR01882, encoded by SLC7A9 or SLCO1A2 or SLCO1B3. PMID 11076394, 11076396, 14579113. Closed in the default model.
- ATP [cytosol] + bilirubin-bisglucuronoside [cytosol] + H2O [cytosol] => ADP [cytosol] + bilirubin-bisglucuronoside [extracellular] + H+ [cytosol] + Pi [cytosol]. MAR01896, encoded by ABCC2 or ABCC1 or ABCC3. PMID 16983557, 16847695. Closed in the default model.
- 2 Na+ [extracellular] + taurocholate [extracellular] => 2 Na+ [cytosol] + taurocholate [cytosol]. MAR01865, encoded by SLC10A1 or SLC10A2. PMID 11076396, 11819755, 17404808, 6384004. Closed in the default model.
- ATP [cytosol] + H2O [cytosol] + taurocholate [cytosol] => ADP [cytosol] + H+ [cytosol] + Pi [cytosol] + taurocholate [extracellular]. MAR01870, encoded by ABCB11 or ABCC3 or ABCC4 or SLC51A or SLC51B or ABCC11. PMID 12663868, 17404808, 11076396. Closed in the default model.
- GSH [cytosol] + HCO3- [cytosol] + taurocholate [extracellular] => GSH [extracellular] + HCO3- [extracellular] + taurocholate [cytosol]. MAR01877, encoded by SLC7A9 or SLCO1A2 or SLCO1B3. PMID 11076394, 11076396, 14579113. Closed in the default model.
- glutathionyl-leukotriene C4 [cytosol] + HCO3- [cytosol] + taurocholate [extracellular] => glutathionyl-leukotriene C4 [extracellular] + HCO3- [extracellular] + taurocholate [cytosol]. MAR01889, encoded by SLC7A9 or SLCO1A2 or SLCO1B3. PMID 11076394, 11076396, 14579113. Closed in the default model.
- HCO3- [cytosol] + S-glutathionyl-2-4-dinitrobenzene [cytosol] + taurocholate [extracellular] => HCO3- [extracellular] + S-glutathionyl-2-4-dinitrobenzene [extracellular] + taurocholate [cytosol]. MAR01890, encoded by SLC7A9 or SLCO1A2 or SLCO1B3. PMID 11076394, 11076396, 14579113. Closed in the default model.
- HCO3- [cytosol] + S-glutathionyl-ethacrynic acid [cytosol] + taurocholate [extracellular] => HCO3- [extracellular] + S-glutathionyl-ethacrynic acid [extracellular] + taurocholate [cytosol]. MAR01891, encoded by SLC7A9 or SLCO1A2 or SLCO1B3. PMID 11076394, 11076396, 14579113. Closed in the default model.
- 2 Na+ [extracellular] + taurochenodeoxycholate [extracellular] => 2 Na+ [cytosol] + taurochenodeoxycholate [cytosol]. MAR01866, encoded by SLC10A1 or SLC10A2. PMID 11076396, 11819755, 17404808, 6384004. Closed in the default model.
- ATP [cytosol] + H2O [cytosol] + taurochenodeoxycholate [cytosol] => ADP [cytosol] + H+ [cytosol] + Pi [cytosol] + taurochenodeoxycholate [extracellular]. MAR01872, encoded by ABCB11 or ABCC1 or ABCC3 or ABCC4 or SLC51A or SLC51B. PMID 12663868, 17404808, 11076396. Closed in the default model.
- GSH [cytosol] + HCO3- [cytosol] + taurochenodeoxycholate [extracellular] => GSH [extracellular] + HCO3- [extracellular] + taurochenodeoxycholate [cytosol]. MAR01879, encoded by SLC7A9 or SLCO1A2 or SLCO1B3. PMID 11076394, 11076396, 14579113. Closed in the default model.
- glutathionyl-leukotriene C4 [cytosol] + HCO3- [cytosol] + taurochenodeoxycholate [extracellular] => glutathionyl-leukotriene C4 [extracellular] + HCO3- [extracellular] + taurochenodeoxycholate [cytosol]. MAR01892, encoded by SLC7A9 or SLCO1A2 or SLCO1B3. PMID 11076394, 11076396, 14579113. Closed in the default model.
- HCO3- [cytosol] + S-glutathionyl-2-4-dinitrobenzene [cytosol] + taurochenodeoxycholate [extracellular] => HCO3- [extracellular] + S-glutathionyl-2-4-dinitrobenzene [extracellular] + taurochenodeoxycholate [cytosol]. MAR01893, encoded by SLC7A9 or SLCO1A2 or SLCO1B3. PMID 11076394, 11076396, 14579113. Closed in the default model.
- HCO3- [cytosol] + S-glutathionyl-ethacrynic acid [cytosol] + taurochenodeoxycholate [extracellular] => HCO3- [extracellular] + S-glutathionyl-ethacrynic acid [extracellular] + taurochenodeoxycholate [cytosol]. MAR01894, encoded by SLC7A9 or SLCO1A2 or SLCO1B3. PMID 11076394, 11076396, 14579113. Closed in the default model.
- glycochenodeoxycholate [extracellular] + 2 Na+ [extracellular] => glycochenodeoxycholate [cytosol] + 2 Na+ [cytosol]. MAR01867, encoded by SLC10A1 or SLC10A2. PMID 11076396, 11819755, 17404808, 6384004. Closed in the default model.
- ATP [cytosol] + glycochenodeoxycholate [cytosol] + H2O [cytosol] => ADP [cytosol] + glycochenodeoxycholate [extracellular] + H+ [cytosol] + Pi [cytosol]. MAR01874, encoded by ABCB11 or ABCC3 or ABCC4 or SLC51A or SLC51B. PMID 12663868, 17404808, 11076396. Closed in the default model.